Pantothenate and CoA biosynthesis in Listeria monocytogenes serotype 1/2a str. 98-2035
Subsystem of 1196178.3 (emmamglass/PATHGENN), a genome-scale metabolic model of Listeria monocytogenes serotype 1/2a str. 98-2035. It holds 14 reactions and 13 genes.
The model file names no subsystems; reactions are grouped by the subsystem or pathway that their identifiers have in BiGG, VMH, KEGG or MetaCyc, so a group may be only a fragment of its pathway.
The model names genes by KEGG entries, such as lmn:LM5578_2797. These are probably homologs, not this organism's own genes.

1. ATP:pantothenate 4'-phosphotransferase (rxn02128_c), EC 2.7.1.33, 2.7.1.34
   Pantetheine + ATP ⇌ Phosphopantetheine + ADP + H+  (cytosol)
   Genes: lmn:LM5578_2797 or lmo:lmo0922

2. Pantetheine-Phosphate Adenylyltransferase (rxn32643_c), EC 2.7.7.3
   ATP + Phosphopantetheine → PPi + Dephospho-CoA  (cytosol)
   Genes: lmn:LM5578_2253

3. Dephospho-Coa Kinase (rxn33067_c), EC 2.7.1.24
   ATP + Dephospho-CoA → ADP + CoA + H+  (cytosol)
   Genes: lmo:lmo1563

4. ATP:pantothenate 4'-phosphotransferase (rxn03047_c), EC 2.7.1.33
   N-Pantothenoylcysteine + ATP ⇌ (R)-4'-Phosphopantothenoyl-L-cysteine + ADP + H+  (cytosol)
   Genes: lmn:LM5578_2797 or lmo:lmo0922

5. N-[(R)-4'-Phosphopantothenoyl]-L-cysteine carboxy-lyase (rxn02341_c), EC 4.1.1.36
   (R)-4'-Phosphopantothenoyl-L-cysteine + H+ → CO2 + Phosphopantetheine  (cytosol)
   Genes: lmn:LM5578_2027

6. Acetolactate Synthase (rxn33164_c), EC 2.2.1.6
   2 Pyruvate + H+ → ALCTT + CO2  (cytosol)
   Genes: lmn:LM5578_2185 or lmn:LM5578_2208 or lmo:lmo1985

7. 2,3-Dihydroxy-3-Methylbutanoate:Nadp+ Oxidoreductase (Isomerizing) (rxn33637_c), EC 1.1.1.86
   NADPH + H+ + ALCTT ⇌ NADP + 2,3-Dihydroxy-isovalerate  (cytosol)
   Genes: lmn:LM5578_2188

8. 2,3-Dihydroxy-3-methylbutanoate hydro-lyase (rxn32553_c), EC 4.2.1.9
   2,3-Dihydroxy-isovalerate → H2O + 3-Methyl-2-oxobutanoate  (cytosol)
   Genes: lmn:LM5578_2184

9. 3-CH3-2-OXOBUTANOATE-OH-CH3-XFER-RXN (rxn30578_c), EC 2.1.2.11
   H2O + 3-Methyl-2-oxobutanoate + 5-10-Methylenetetrahydrofolate ⇌ Tetrahydrofolate + 2-Dehydropantoate  (cytosol)
   Genes: lmo:lmo1902

10. (R)-Pantoate:NADP+ 2-oxidoreductase (rxn37906_c), EC 1.1.1.169
   NADP + Pantoate ⇌ 2-Dehydropantoate + NADPH + H+  (cytosol)
   Genes: lmn:LM5578_2248

11. CoA:apo-[acyl-carrier-protein] pantetheinephosphotransferase (rxn06023_c), EC 2.7.8.-, 2.7.8.7
   apo-ACP + CoA ⇌ Adenosine 3-5-bisphosphate + ACP  (cytosol)
   Genes: lmo:lmo0885

12. ATP:pantothenate 4-phosphotransferase (R03018_c)
   H2O [cytosol] + ATP [cytosol] + PAN [extracellular] → ADP [cytosol] + Phosphate [cytosol] + H+ [cytosol] + PAN [cytosol]

13. ATP:pantothenate 4'-phosphotransferase (rxn12510_c), EC 2.7.1.33
   ATP + PAN ⇌ 4-phosphopantothenate + ADP + H+  (cytosol)
   Genes: lmn:LM5578_2797 or lmo:lmo0922

14. (R)-4'-Phosphopantothenate:L-Cysteine Ligase (rxn09177_c), EC 6.3.2.5
   4-phosphopantothenate + CTP + L-Cysteine → PPi + CMP + 2 H+ + (R)-4'-Phosphopantothenoyl-L-cysteine  (cytosol)
   Genes: lmn:LM5578_2027

Genes: lmn:LM5578_2184, lmn:LM5578_2797, lmo:lmo0922, lmn:LM5578_2185, lmn:LM5578_2208, lmo:lmo1985, lmn:LM5578_2188, lmn:LM5578_2248, lmo:lmo1902, lmn:LM5578_2027, lmo:lmo0885, lmn:LM5578_2253, lmo:lmo1563